GCA_003479805.1 (dienerlab/2026_strain_course), a genome-scale metabolic model of an organism or community that the file does not name: subsystems with one or two reactions (part 2 of 2)

- 2-Oxoglutarate + L-Histidine <=> L-Glutamate + Imidazole pyruvate in the cytosol. L-histidine:2-oxoglutarate aminotransferase (EC 2.6.1.38), encoded by QUHV01000013_1_27.
Subsystem: imidazole-lactate degradation

- NADP + 5-10-Methylenetetrahydrofolate <=> NADPH + 5-10-Methenyltetrahydrofolate in the cytosol. 5,10-methylenetetrahydrofolate:NADP+ oxidoreductase (EC 1.5.1.5), encoded by QUHV01000003_1_8.
- H2O + 5-10-Methenyltetrahydrofolate <=> H+ + 10-Formyltetrahydrofolate in the cytosol. 5,10-Methenyltetrahydrofolate 5-hydrolase(decyclizing) (EC 3.5.4.9), encoded by QUHV01000003_1_8.
Subsystem: formaldehyde oxidation VII (THF pathway)

- PRPP + Guanine => PPi + H+ + GMP in the cytosol. GMP:diphosphate 5-phospho-alpha-D-ribosyltransferase (EC 2.4.2.22), no gene assigned.
Subsystem: adenine and adenosine salvage I

- PRPP + Guanine => PPi + H+ + GMP in the cytosol. GMP:diphosphate 5-phospho-alpha-D-ribosyltransferase (EC 2.4.2.22), no gene assigned.
- PRPP + XAN => PPi + H+ + XMP in the cytosol. XMP:pyrophosphate phosphoribosyltransferase (EC 2.4.2.22), encoded by QUHV01000006_1_115.
Subsystem: adenine and adenosine salvage III

- PRPP + Guanine => PPi + H+ + GMP in the cytosol. GMP:diphosphate 5-phospho-alpha-D-ribosyltransferase (EC 2.4.2.22), no gene assigned.
- PRPP + XAN => PPi + H+ + XMP in the cytosol. XMP:pyrophosphate phosphoribosyltransferase (EC 2.4.2.22), encoded by QUHV01000006_1_115.
Subsystem: guanine and guanosine salvage

- PRPP + Guanine => PPi + H+ + GMP in the cytosol. GMP:diphosphate 5-phospho-alpha-D-ribosyltransferase (EC 2.4.2.22), no gene assigned.
- PRPP + XAN => PPi + H+ + XMP in the cytosol. XMP:pyrophosphate phosphoribosyltransferase (EC 2.4.2.22), encoded by QUHV01000006_1_115.
Subsystem: xanthine and xanthosine salvage

- H2O + S-Ribosylhomocysteine <=> Homocysteine + D-Ribose in the cytosol. S-(5-deoxy-D-ribos-5-yl)-L-homocysteine homocysteine-lyase (EC 4.4.1.21), encoded by QUHV01000001_1_137.
- S-Ribosylhomocysteine <=> Homocysteine + 4-5-dihydroxy-2-3-pentanedione in the cytosol. S-ribosylhomocysteine lyase (EC 4.4.1.21), encoded by QUHV01000001_1_137.
Subsystem: autoinducer AI-2 biosynthesis I

- H2O + S-Ribosylhomocysteine <=> Homocysteine + D-Ribose in the cytosol. S-(5-deoxy-D-ribos-5-yl)-L-homocysteine homocysteine-lyase (EC 4.4.1.21), encoded by QUHV01000001_1_137.
- S-Ribosylhomocysteine <=> Homocysteine + 4-5-dihydroxy-2-3-pentanedione in the cytosol. S-ribosylhomocysteine lyase (EC 4.4.1.21), encoded by QUHV01000001_1_137.
Subsystem: autoinducer AI-2 biosynthesis II (Vibrio)

- ATP + D-Mannose => H+ + ADP + D-mannose-6-phosphate in the cytosol. ATP:D-mannose 6-phosphotransferase (EC 2.7.1.1, 2.7.1.2), no gene assigned.
Subsystem: CMP-2-keto-3-deoxy-D-glycero-D-galacto-nononate biosynthesis

- UDP-L-arabinose <=> UDP-xylose in the cytosol. UDP-L-arabinose 4-epimerase (EC 5.1.3.5), encoded by QUHV01000002_1_21.
Subsystem: UDP-beta-L-arabinose biosynthesis I (from UDP-alpha-D-xylose)

- D-Ribulose5-phosphate <=> D-Xylulose5-phosphate in the cytosol. D-Ribulose-5-phosphate 3-epimerase (EC 5.1.3.1), encoded by QUHV01000008_1_20.
- L-ribulose-5-phosphate <=> L-Xylulose 5-phosphate in the cytosol. Ribulose Phosphate 3 Epimerase (EC 5.1.3.1), encoded by QUHV01000008_1_20.
Subsystem: pentose phosphate pathway (partial)

- DKHP <=> Glycerone-phosphate + 3-Oxopropanoate in the cytosol. 2-Deoxy-5-keto-D-gluconic acid 6-phosphate Dihydroxyacetone phosphate-lyase (EC 4.1.2.29), encoded by QUHV01000001_1_228 or QUHV01000011_1_62.
Subsystem: myo-inositol degradation I

- H2O + 5-10-Methenyltetrahydrofolate <=> H+ + 10-Formyltetrahydrofolate in the cytosol. 5,10-Methenyltetrahydrofolate 5-hydrolase(decyclizing) (EC 3.5.4.9), encoded by QUHV01000003_1_8.
Subsystem: tetrahydrofolate salvage from 5,10-methenyltetrahydrofolate

- H+ + L-Cysteate => CO2 + Taurine in the cytosol. 3-Sulfo-L-alanine carboxy-lyase (taurine-forming) (EC 4.1.1.29), encoded by QUHV01000008_1_24.
Subsystem: taurine biosynthesis I

- H+ + L-Cysteate => CO2 + Taurine in the cytosol. 3-Sulfo-L-alanine carboxy-lyase (taurine-forming) (EC 4.1.1.29), encoded by QUHV01000008_1_24.
Subsystem: L-glutamate degradation IX (via 4-aminobutanoate)

- Phosphoenolpyruvate + 3-phosphoshikimate <=> Phosphate + 5-O--1-Carboxyvinyl-3-phosphoshikimate in the cytosol. Phosphoenolpyruvate:3-phosphoshikimate 5-O-(1-carboxyvinyl)-transferase (EC 2.5.1.19), encoded by QUHV01000008_1_82.
- 5-O--1-Carboxyvinyl-3-phosphoshikimate => Phosphate + Chorismate in the cytosol. 5-O-(1-Carboxyvinyl)-3-phosphoshikimate phosphate-lyase (chorismate-forming) (EC 4.2.3.5), encoded by QUHV01000008_1_83.
Subsystem: chorismate biosynthesis from 3-dehydroquinate

- H+ + NADPH + 6-Hydroxynicotinate => H2O + NADP + Niacin in the cytosol. nicotinate:NADP+ 6-oxidoreductase (hydroxylating) (EC 1.17.1.5), encoded by QUHV01000011_1_51.
Subsystem: nicotinate degradation III

- Oxaloacetate + Pretyrosine <=> L-Aspartate + Prephenate in the cytosol. L-arogenate:2-oxoglutarate aminotransferase (EC 2.6.1.1, 2.6.1.57, 2.6.1.27), encoded by QUHV01000001_1_231 or QUHV01000001_1_54.
Subsystem: L-tyrosine biosynthesis II

- Oxaloacetate + Pretyrosine <=> L-Aspartate + Prephenate in the cytosol. L-arogenate:2-oxoglutarate aminotransferase (EC 2.6.1.1, 2.6.1.57, 2.6.1.27), encoded by QUHV01000001_1_231 or QUHV01000001_1_54.
Subsystem: L-phenylalanine biosynthesis II

- Oxaloacetate + Pretyrosine <=> L-Aspartate + Prephenate in the cytosol. L-arogenate:2-oxoglutarate aminotransferase (EC 2.6.1.1, 2.6.1.57, 2.6.1.27), encoded by QUHV01000001_1_231 or QUHV01000001_1_54.
Subsystem: L-tyrosine biosynthesis III

- H2O + Phosphoenolpyruvate + D-Erythrose4-phosphate => Phosphate + DAHP in the cytosol. Phosphoenolpyruvate:D-erythrose-4-phosphate C-(1-carboxyvinyl)transferase (phosphate hydrolysing, 2-carboxy-2-oxoethyl-forming) (EC 2.5.1.54), encoded by QUHV01000008_1_79.
- DAHP => Phosphate + 5-Dehydroquinate in the cytosol. 2-Dehydro-3-deoxy-D-arabino-heptonate 7-phosphate phosphate-lyase (cyclyzing) (EC 4.2.3.4), encoded by QUHV01000008_1_81.
Subsystem: 3-dehydroquinate biosynthesis I

- N-Acetyl-D-glucosamine 6-phosphate <=> N-Acetylmannosamine 6-phosphate in the cytosol. N-Acetyl-D-glucosamine 6-phosphate 2-epimerase (EC 5.1.3.9), encoded by QUHV01000009_1_63.
- N-Acyl-D-mannosamine 6-phosphate <=> N-Acyl-D-glucosamine 6-phosphate in the cytosol. N-Acyl-D-glucosamine 6-phosphate 2-epimerase (EC 5.1.3.9), encoded by QUHV01000009_1_63.
Subsystem: N-acetylneuraminate and N-acetylmannosamine degradation I

- Glucose-1-phosphate + TTP <=> PPi + dTDPglucose in the cytosol. dTTP:alpha-D-glucose-1-phosphate thymidylyltransferase (EC 2.7.7.24), encoded by QUHV01000020_1_3.
- dTDPglucose => H2O + dTDP-4-oxo-6-deoxy-D-glucose in the cytosol. dTDPglucose 4,6-hydro-lyase (EC 4.2.1.46), encoded by QUHV01000008_1_95 or QUHV01000020_1_5.
Subsystem: dTDP-D-forosamine biosynthesis

- Glucose-1-phosphate + TTP <=> PPi + dTDPglucose in the cytosol. dTTP:alpha-D-glucose-1-phosphate thymidylyltransferase (EC 2.7.7.24), encoded by QUHV01000020_1_3.
- dTDPglucose => H2O + dTDP-4-oxo-6-deoxy-D-glucose in the cytosol. dTDPglucose 4,6-hydro-lyase (EC 4.2.1.46), encoded by QUHV01000008_1_95 or QUHV01000020_1_5.
Subsystem: dTDP-D-desosamine biosynthesis

- Glucose-1-phosphate + TTP <=> PPi + dTDPglucose in the cytosol. dTTP:alpha-D-glucose-1-phosphate thymidylyltransferase (EC 2.7.7.24), encoded by QUHV01000020_1_3.
- dTDPglucose => H2O + dTDP-4-oxo-6-deoxy-D-glucose in the cytosol. dTDPglucose 4,6-hydro-lyase (EC 4.2.1.46), encoded by QUHV01000008_1_95 or QUHV01000020_1_5.
Subsystem: dTDP-3-acetamido-alpha-D-fucose biosynthesis

- Glucose-1-phosphate + TTP <=> PPi + dTDPglucose in the cytosol. dTTP:alpha-D-glucose-1-phosphate thymidylyltransferase (EC 2.7.7.24), encoded by QUHV01000020_1_3.
- dTDPglucose => H2O + dTDP-4-oxo-6-deoxy-D-glucose in the cytosol. dTDPglucose 4,6-hydro-lyase (EC 4.2.1.46), encoded by QUHV01000008_1_95 or QUHV01000020_1_5.
Subsystem: dTDP-D-olivose, dTDP-D-oliose and dTDP-D-mycarose biosynthesis

- Glucose-1-phosphate + TTP <=> PPi + dTDPglucose in the cytosol. dTTP:alpha-D-glucose-1-phosphate thymidylyltransferase (EC 2.7.7.24), encoded by QUHV01000020_1_3.
- dTDPglucose => H2O + dTDP-4-oxo-6-deoxy-D-glucose in the cytosol. dTDPglucose 4,6-hydro-lyase (EC 4.2.1.46), encoded by QUHV01000008_1_95 or QUHV01000020_1_5.
Subsystem: dTDP-L-olivose biosynthesis

- Glucose-1-phosphate + TTP <=> PPi + dTDPglucose in the cytosol. dTTP:alpha-D-glucose-1-phosphate thymidylyltransferase (EC 2.7.7.24), encoded by QUHV01000020_1_3.
- dTDPglucose => H2O + dTDP-4-oxo-6-deoxy-D-glucose in the cytosol. dTDPglucose 4,6-hydro-lyase (EC 4.2.1.46), encoded by QUHV01000008_1_95 or QUHV01000020_1_5.
Subsystem: dTDP-L-mycarose biosynthesis

- Glucose-1-phosphate + TTP <=> PPi + dTDPglucose in the cytosol. dTTP:alpha-D-glucose-1-phosphate thymidylyltransferase (EC 2.7.7.24), encoded by QUHV01000020_1_3.
- dTDPglucose => H2O + dTDP-4-oxo-6-deoxy-D-glucose in the cytosol. dTDPglucose 4,6-hydro-lyase (EC 4.2.1.46), encoded by QUHV01000008_1_95 or QUHV01000020_1_5.
Subsystem: dTDP-L-megosamine biosynthesis

- Glucose-1-phosphate + TTP <=> PPi + dTDPglucose in the cytosol. dTTP:alpha-D-glucose-1-phosphate thymidylyltransferase (EC 2.7.7.24), encoded by QUHV01000020_1_3.
- dTDPglucose => H2O + dTDP-4-oxo-6-deoxy-D-glucose in the cytosol. dTDPglucose 4,6-hydro-lyase (EC 4.2.1.46), encoded by QUHV01000008_1_95 or QUHV01000020_1_5.
Subsystem: dTDP-4-O-demethyl-beta-L-noviose biosynthesis

- Glucose-1-phosphate + TTP <=> PPi + dTDPglucose in the cytosol. dTTP:alpha-D-glucose-1-phosphate thymidylyltransferase (EC 2.7.7.24), encoded by QUHV01000020_1_3.
- dTDPglucose => H2O + dTDP-4-oxo-6-deoxy-D-glucose in the cytosol. dTDPglucose 4,6-hydro-lyase (EC 4.2.1.46), encoded by QUHV01000008_1_95 or QUHV01000020_1_5.
Subsystem: dTDP-D-beta-fucofuranose biosynthesis

- Glucose-1-phosphate + TTP <=> PPi + dTDPglucose in the cytosol. dTTP:alpha-D-glucose-1-phosphate thymidylyltransferase (EC 2.7.7.24), encoded by QUHV01000020_1_3.
- dTDPglucose => H2O + dTDP-4-oxo-6-deoxy-D-glucose in the cytosol. dTDPglucose 4,6-hydro-lyase (EC 4.2.1.46), encoded by QUHV01000008_1_95 or QUHV01000020_1_5.
Subsystem: dTDP-N-acetylviosamine biosynthesis

- Glucose-1-phosphate + TTP <=> PPi + dTDPglucose in the cytosol. dTTP:alpha-D-glucose-1-phosphate thymidylyltransferase (EC 2.7.7.24), encoded by QUHV01000020_1_3.
- dTDPglucose => H2O + dTDP-4-oxo-6-deoxy-D-glucose in the cytosol. dTDPglucose 4,6-hydro-lyase (EC 4.2.1.46), encoded by QUHV01000008_1_95 or QUHV01000020_1_5.
Subsystem: dTDP-3-acetamido-3,6-dideoxy-alpha-D-glucose biosynthesis

- Glucose-1-phosphate + TTP <=> PPi + dTDPglucose in the cytosol. dTTP:alpha-D-glucose-1-phosphate thymidylyltransferase (EC 2.7.7.24), encoded by QUHV01000020_1_3.
- dTDPglucose => H2O + dTDP-4-oxo-6-deoxy-D-glucose in the cytosol. dTDPglucose 4,6-hydro-lyase (EC 4.2.1.46), encoded by QUHV01000008_1_95 or QUHV01000020_1_5.
Subsystem: dTDP-6-deoxy-alpha-D-allose biosynthesis

- Glucose-1-phosphate + TTP <=> PPi + dTDPglucose in the cytosol. dTTP:alpha-D-glucose-1-phosphate thymidylyltransferase (EC 2.7.7.24), encoded by QUHV01000020_1_3.
- dTDPglucose => H2O + dTDP-4-oxo-6-deoxy-D-glucose in the cytosol. dTDPglucose 4,6-hydro-lyase (EC 4.2.1.46), encoded by QUHV01000008_1_95 or QUHV01000020_1_5.
Subsystem: dTDP-alpha-D-mycaminose biosynthesis

- Glucose-1-phosphate + TTP <=> PPi + dTDPglucose in the cytosol. dTTP:alpha-D-glucose-1-phosphate thymidylyltransferase (EC 2.7.7.24), encoded by QUHV01000020_1_3.
- dTDPglucose => H2O + dTDP-4-oxo-6-deoxy-D-glucose in the cytosol. dTDPglucose 4,6-hydro-lyase (EC 4.2.1.46), encoded by QUHV01000008_1_95 or QUHV01000020_1_5.
Subsystem: dTDP-beta-L-4-epi-vancosamine biosynthesis

- Glucose-1-phosphate + TTP <=> PPi + dTDPglucose in the cytosol. dTTP:alpha-D-glucose-1-phosphate thymidylyltransferase (EC 2.7.7.24), encoded by QUHV01000020_1_3.
- dTDPglucose => H2O + dTDP-4-oxo-6-deoxy-D-glucose in the cytosol. dTDPglucose 4,6-hydro-lyase (EC 4.2.1.46), encoded by QUHV01000008_1_95 or QUHV01000020_1_5.
Subsystem: dTDP-beta-L-digitoxose biosynthesis

- Glucose-1-phosphate + TTP <=> PPi + dTDPglucose in the cytosol. dTTP:alpha-D-glucose-1-phosphate thymidylyltransferase (EC 2.7.7.24), encoded by QUHV01000020_1_3.
- dTDPglucose => H2O + dTDP-4-oxo-6-deoxy-D-glucose in the cytosol. dTDPglucose 4,6-hydro-lyase (EC 4.2.1.46), encoded by QUHV01000008_1_95 or QUHV01000020_1_5.
Subsystem: dTDP-D-ravidosamine and dTDP-4-acetyl-D-ravidosamine biosynthesis

- Glucose-1-phosphate + TTP <=> PPi + dTDPglucose in the cytosol. dTTP:alpha-D-glucose-1-phosphate thymidylyltransferase (EC 2.7.7.24), encoded by QUHV01000020_1_3.
- dTDPglucose => H2O + dTDP-4-oxo-6-deoxy-D-glucose in the cytosol. dTDPglucose 4,6-hydro-lyase (EC 4.2.1.46), encoded by QUHV01000008_1_95 or QUHV01000020_1_5.
Subsystem: dTDP-L-daunosamine biosynthesis

- Glucose-1-phosphate + TTP <=> PPi + dTDPglucose in the cytosol. dTTP:alpha-D-glucose-1-phosphate thymidylyltransferase (EC 2.7.7.24), encoded by QUHV01000020_1_3.
- dTDPglucose => H2O + dTDP-4-oxo-6-deoxy-D-glucose in the cytosol. dTDPglucose 4,6-hydro-lyase (EC 4.2.1.46), encoded by QUHV01000008_1_95 or QUHV01000020_1_5.
Subsystem: dTDP-sibirosamine biosynthesis

- NAD + ACTN <=> H+ + NADH + DTYL in the cytosol. Acetoin:NAD+ oxidoreductase (EC 1.1.1.303), encoded by QUHV01000003_1_31.
Subsystem: pyruvate fermentation to (S)-acetoin

- H+ + NADH + Propanal <=> NAD + Optal in the cytosol. Propane-1,3-diol:NAD+ 1-oxidoreductase (EC 1.1.1.1), encoded by QUHV01000007_1_54.
Subsystem: glycerol degradation III

- NADP + 1,2-Propanediol <=> H+ + NADPH + Lactaldehyde in the cytosol. Propane-1,2-diol:NAD+ 1-oxidoreductase (EC 1.1.1.21), encoded by QUHV01000003_1_113.
- NADP + (2S)-propane-1,2-diol <=> H+ + NADPH + L-Lactaldehyde in the cytosol. Propane-1,2-diol:NAD+ 1-oxidoreductase (EC 1.1.1.21), encoded by QUHV01000003_1_113.
Subsystem: 1,2-propanediol biosynthesis from lactate (engineered)

- NAD + 2-phenylethanol <=> H+ + NADH + alpha-Tolualdehyde in the cytosol. Phenylethylalcohol:NAD+ oxidoreductase (EC 1.1.1.1), encoded by QUHV01000007_1_54.
- NAD + Tyrosol <=> H+ + NADH + 4-Hydroxyphenylacetaldehyde in the cytosol. 4-Hydroxyphenylethanol:NAD+ oxidoreductase (EC 1.1.1.1), encoded by QUHV01000007_1_54.
Subsystem: m-cresol degradation

- NAD + 2-phenylethanol <=> H+ + NADH + alpha-Tolualdehyde in the cytosol. Phenylethylalcohol:NAD+ oxidoreductase (EC 1.1.1.1), encoded by QUHV01000007_1_54.
- NAD + Tyrosol <=> H+ + NADH + 4-Hydroxyphenylacetaldehyde in the cytosol. 4-Hydroxyphenylethanol:NAD+ oxidoreductase (EC 1.1.1.1), encoded by QUHV01000007_1_54.
Subsystem: 1,3-dimethylbenzene degradation to 3-methylbenzoate

- NAD + 2-phenylethanol <=> H+ + NADH + alpha-Tolualdehyde in the cytosol. Phenylethylalcohol:NAD+ oxidoreductase (EC 1.1.1.1), encoded by QUHV01000007_1_54.
- NAD + Tyrosol <=> H+ + NADH + 4-Hydroxyphenylacetaldehyde in the cytosol. 4-Hydroxyphenylethanol:NAD+ oxidoreductase (EC 1.1.1.1), encoded by QUHV01000007_1_54.
Subsystem: 1,4-dimethylbenzene degradation to 4-methylbenzoate

- NAD + 2-phenylethanol <=> H+ + NADH + alpha-Tolualdehyde in the cytosol. Phenylethylalcohol:NAD+ oxidoreductase (EC 1.1.1.1), encoded by QUHV01000007_1_54.
- NAD + Tyrosol <=> H+ + NADH + 4-Hydroxyphenylacetaldehyde in the cytosol. 4-Hydroxyphenylethanol:NAD+ oxidoreductase (EC 1.1.1.1), encoded by QUHV01000007_1_54.
Subsystem: 3-chlorotoluene degradation II

- NAD + 2-phenylethanol <=> H+ + NADH + alpha-Tolualdehyde in the cytosol. Phenylethylalcohol:NAD+ oxidoreductase (EC 1.1.1.1), encoded by QUHV01000007_1_54.
- NAD + Tyrosol <=> H+ + NADH + 4-Hydroxyphenylacetaldehyde in the cytosol. 4-Hydroxyphenylethanol:NAD+ oxidoreductase (EC 1.1.1.1), encoded by QUHV01000007_1_54.
Subsystem: 2,5-xylenol and 3,5-xylenol degradation

- NAD + 2-phenylethanol <=> H+ + NADH + alpha-Tolualdehyde in the cytosol. Phenylethylalcohol:NAD+ oxidoreductase (EC 1.1.1.1), encoded by QUHV01000007_1_54.
- NAD + Tyrosol <=> H+ + NADH + 4-Hydroxyphenylacetaldehyde in the cytosol. 4-Hydroxyphenylethanol:NAD+ oxidoreductase (EC 1.1.1.1), encoded by QUHV01000007_1_54.
Subsystem: toluene degradation to benzoate

- ATP + D-Tagatose 6-phosphate => H+ + ADP + D-Tagatose 1,6-biphosphate in the cytosol. ATP:D-tagatose-6-phosphate 1-phosphotransferase (EC 2.7.1.11), encoded by QUHV01000005_1_32.
Subsystem: fructose degradation

- H2O + NAD + Protocatechuatealdehyde <=> 2 H+ + NADH + Homoprotocatechuate in the cytosol. 3,4-Dihydroxyphenylacetaldehyde:NAD+ oxidoreductase (EC 1.2.1.3), encoded by QUHV01000007_1_54.
Subsystem: 4-nitrotoluene degradation I

- H2O + NAD + Protocatechuatealdehyde <=> 2 H+ + NADH + Homoprotocatechuate in the cytosol. 3,4-Dihydroxyphenylacetaldehyde:NAD+ oxidoreductase (EC 1.2.1.3), encoded by QUHV01000007_1_54.
Subsystem: p-cymene degradation to p-cumate

- H2O + NAD + Protocatechuatealdehyde <=> 2 H+ + NADH + Homoprotocatechuate in the cytosol. 3,4-Dihydroxyphenylacetaldehyde:NAD+ oxidoreductase (EC 1.2.1.3), encoded by QUHV01000007_1_54.
Subsystem: (-)-dehydrodiconiferyl alcohol degradation

- H2O + 4-Deoxy-beta-D-gluc-4-enuronosyl-(1,3)-N-acetyl-D-galactosamine 6-sulfate => H+ + Sulfate + 4-Deoxy-beta-D-gluc-4-enuronosyl-(1,3)-N-acetyl-D-galactosamine in the cytosol. 4-Deoxy-beta-D-gluc-4-enuronosyl-(1,3)-N-acetyl-D-galactosamine-6-sulfate 6-sulfohydrolase (EC 3.1.6.10), encoded by QUHV01000006_1_98.
Subsystem: chondroitin sulfate degradation I (bacterial)

- H2O + ATP + Selenide <=> Phosphate + 2 H+ + AMP + Selenophosphate in the cytosol. ATP:selenide, water phosphotransferase (EC 2.7.9.3), encoded by QUHV01000011_1_48.
- ATP + L-Serine + tRNA(Ser) <=> PPi + 2 H+ + AMP + L-Seryl-tRNA(Ser) in the cytosol. L-Serine:tRNA(Ser) ligase (AMP-forming) (EC 6.1.1.11), encoded by QUHV01000002_1_49.
Subsystem: L-selenocysteine biosynthesis I (bacteria)

- NAD + Lithocholate <=> H+ + NADH + 3-Oxo-5beta-cholanate in the cytosol. 3alpha-Hydroxy-5beta-cholanate:NAD+ oxidoreductase (EC 1.1.1.52), no gene assigned.
- NAD + Deoxycholate <=> H+ + NADH + (5beta,12alpha)-12-hydroxy-3-oxocholan-24-oate in the cytosol. 3alpha-hydroxycholanate dehydrogenase (NAD+) utilizing DCA, no gene assigned.
Subsystem: iso-bile acids biosynthesis I

- NAD + Lithocholate <=> H+ + NADH + 3-Oxo-5beta-cholanate in the cytosol. 3alpha-Hydroxy-5beta-cholanate:NAD+ oxidoreductase (EC 1.1.1.52), no gene assigned.
- NAD + Deoxycholate <=> H+ + NADH + (5beta,12alpha)-12-hydroxy-3-oxocholan-24-oate in the cytosol. 3alpha-hydroxycholanate dehydrogenase (NAD+) utilizing DCA, no gene assigned.
Subsystem: bile acids 3-O-epimerization

- 2-Oxoglutarate + phosphoserine <=> L-Glutamate + 3-Phosphonooxypyruvate in the cytosol. 3-Phosphoserine:2-oxoglutarate aminotransferase (EC 2.6.1.52), encoded by QUHV01000003_1_54.
- 2-Oxoglutarate + 4-(Phosphonooxy)-threonine <=> L-Glutamate + 2-Oxo-3-hydroxy-4-phosphobutanoate in the cytosol. O-Phospho-4-hydroxy-L-threonine:2-oxoglutarate aminotransferase (EC 2.6.1.52), encoded by QUHV01000003_1_54.
Subsystem: L-serine biosynthesis I

- 2-Oxoglutarate + N2-Succinyl-L-ornithine <=> L-Glutamate + N-Succinyl-L-glutamate 5-semialdehyde in the cytosol. N2-succinyl-L-ornithine:2-oxoglutarate 5-aminotransferase (EC 2.6.1.81), encoded by QUHV01000015_1_33.
Subsystem: L-arginine degradation II (AST pathway)

- H2O + 3-Ketolactose => beta-D-Glucose + 3-Keto-beta-D-galactose in the cytosol. 3-Ketolactose galactohydrolase (EC 3.2.1.23), encoded by QUHV01000001_1_140 or QUHV01000001_1_215 or QUHV01000001_1_218 or QUHV01000004_1_12 or QUHV01000004_1_33 or QUHV01000004_1_84 or QUHV01000004_1_85 or QUHV01000004_1_95 or QUHV01000005_1_47 or QUHV01000017_1_9 or QUHV01000018_1_19.
Subsystem: lactose degradation II

- H2O + NAD + 2-Chloroethanal <=> 2 H+ + NADH + Chloroacetic acid in the cytosol. Chloroacetaldehyde:NAD+ oxidoreductase (EC 1.2.1.3), encoded by QUHV01000007_1_54.
Subsystem: 1,2-dichloroethane degradation

- H+ + 2-Oxoglutarate + Isochorismate => CO2 + Pyruvate + SHCHC in the cytosol. menaquinone biosynthesis protein-related (EC 2.2.1.9), no gene assigned.
- H+ + 2-Oxoglutarate + Isochorismate => CO2 + 2-Succinyl-5-enolpyruvyl-6-hydroxy-3-cyclohexene-1-carboxylate in the cytosol. 2-succinyl-5-enolpyruvyl-6-hydroxy-3-cyclohexene-1-carboxylate synthase (EC 2.2.1.9), encoded by QUHV01000004_1_71.
Subsystem: 2-carboxy-1,4-naphthoquinol biosynthesis

- 2 H+ + Carbamate <=> CO2 + NH3 in the cytosol. carbamate hydro-lyase (EC 3.5.1.110, 4.2.1.104), no gene assigned.
Subsystem: cyanate degradation

- 2 H+ + Carbamate <=> CO2 + NH3 in the cytosol. carbamate hydro-lyase (EC 3.5.1.110, 4.2.1.104), no gene assigned.
Subsystem: cyanuric acid degradation II

- 2 H+ + Carbamate <=> CO2 + NH3 in the cytosol. carbamate hydro-lyase (EC 3.5.1.110, 4.2.1.104), no gene assigned.
Subsystem: urea degradation I

- 2 H+ + Carbamate <=> CO2 + NH3 in the cytosol. carbamate hydro-lyase (EC 3.5.1.110, 4.2.1.104), no gene assigned.
Subsystem: cyanuric acid degradation I

- 2 H+ + Carbamate <=> CO2 + NH3 in the cytosol. carbamate hydro-lyase (EC 3.5.1.110, 4.2.1.104), no gene assigned.
Subsystem: uracil degradation III

- ACP + Malonyl-CoA => CoA + Malonyl-acyl-carrierprotein- in the cytosol. Malonyl-CoA:[acyl-carrier-protein] S-malonyltransferase (EC 2.3.1.85, 2.3.1.86), encoded by QUHV01000005_1_141.
- Acetyl-CoA + dTDP-4-amino-4,6-dideoxy-D-galactose => H+ + CoA + dTDP-4-acetamido-4,6-dideoxy-D-galactose in the cytosol. dTDP-4-amino-4,6-dideoxy-D-glucose acetyltransferase (EC 4.6.1.12), encoded by QUHV01000015_1_13.
Subsystem: mupirocin biosynthesis

- ACP + Malonyl-CoA => CoA + Malonyl-acyl-carrierprotein- in the cytosol. Malonyl-CoA:[acyl-carrier-protein] S-malonyltransferase (EC 2.3.1.85, 2.3.1.86), encoded by QUHV01000005_1_141.
Subsystem: bryostatin biosynthesis

- ACP + Malonyl-CoA => CoA + Malonyl-acyl-carrierprotein- in the cytosol. Malonyl-CoA:[acyl-carrier-protein] S-malonyltransferase (EC 2.3.1.85, 2.3.1.86), encoded by QUHV01000005_1_141.
Subsystem: pederin biosynthesis

- ACP + Malonyl-CoA => CoA + Malonyl-acyl-carrierprotein- in the cytosol. Malonyl-CoA:[acyl-carrier-protein] S-malonyltransferase (EC 2.3.1.85, 2.3.1.86), encoded by QUHV01000005_1_141.
Subsystem: PWY-8438

- ACP + Malonyl-CoA => CoA + Malonyl-acyl-carrierprotein- in the cytosol. Malonyl-CoA:[acyl-carrier-protein] S-malonyltransferase (EC 2.3.1.85, 2.3.1.86), encoded by QUHV01000005_1_141.
Subsystem: mycobactin biosynthesis

- 2 H+ + 2-Oxoglutarate + L-Glutamine + 2 Reducedferredoxin => 2 L-Glutamate + 2 Oxidizedferredoxin in the cytosol. L-Glutamate:ferredoxin oxidoreductase (transaminating) (EC 1.4.7.1), encoded by QUHV01000015_1_47.
Subsystem: L-glutamate biosynthesis V

- H+ + CO2 + Acetyl-CoA + 2 Reducedferredoxin <=> Pyruvate + CoA + 2 Oxidizedferredoxin in the cytosol. pyruvate ferredoxin oxidoreductase (EC 1.2.7.1), no gene assigned.
Subsystem: incomplete reductive TCA cycle

- H+ + CO2 + Acetyl-CoA + 2 Reducedferredoxin <=> Pyruvate + CoA + 2 Oxidizedferredoxin in the cytosol. pyruvate ferredoxin oxidoreductase (EC 1.2.7.1), no gene assigned.
Subsystem: pyruvate fermentation to acetone

- H+ + CO2 + Acetyl-CoA + 2 Reducedferredoxin <=> Pyruvate + CoA + 2 Oxidizedferredoxin in the cytosol. pyruvate ferredoxin oxidoreductase (EC 1.2.7.1), no gene assigned.
Subsystem: pyruvate fermentation to hexanol (engineered)

- H+ + CO2 + Acetyl-CoA + 2 Reducedferredoxin <=> Pyruvate + CoA + 2 Oxidizedferredoxin in the cytosol. pyruvate ferredoxin oxidoreductase (EC 1.2.7.1), no gene assigned.
Subsystem: isopropanol biosynthesis (engineered)

- H+ + CO2 + Acetyl-CoA + 2 Reducedferredoxin <=> Pyruvate + CoA + 2 Oxidizedferredoxin in the cytosol. pyruvate ferredoxin oxidoreductase (EC 1.2.7.1), no gene assigned.
Subsystem: PWY-8275

- H+ + CO2 + Acetyl-CoA + 2 Reducedferredoxin <=> Pyruvate + CoA + 2 Oxidizedferredoxin in the cytosol. pyruvate ferredoxin oxidoreductase (EC 1.2.7.1), no gene assigned.
Subsystem: PYR-ACCOA-FROX

- Base Q + tRNA guanine <=> H+ + Guanine + tRNA queuine in the cytosol. tRNA-guanine:queuine tRNA-ribosyltransferase (EC 2.4.2.29), encoded by QUHV01000005_1_72.
Subsystem: queuosine biosynthesis

- Base Q + tRNA guanine <=> H+ + Guanine + tRNA queuine in the cytosol. tRNA-guanine:queuine tRNA-ribosyltransferase (EC 2.4.2.29), encoded by QUHV01000005_1_72.
Subsystem: queuosine biosynthesis II (queuine salvage)

- Base Q + tRNA guanine <=> H+ + Guanine + tRNA queuine in the cytosol. tRNA-guanine:queuine tRNA-ribosyltransferase (EC 2.4.2.29), encoded by QUHV01000005_1_72.
Subsystem: queuosine biosynthesis III (queuosine salvage)

- ATP + L-Glutamate + tRNA-Glu => PPi + H+ + AMP + L-Glutamyl-tRNA-Glu in the cytosol. L-Glutamate:tRNA(Glu) ligase (AMP-forming) (EC 6.1.1.17), encoded by QUHV01000007_1_39.
Subsystem: tetrapyrrole biosynthesis I (from glutamate)

- ATP + Glycerate => H+ + ADP + 2-Phospho-D-glycerate in the cytosol. ATP:(R)-glycerate 2-phosphotransferase (EC 2.7.1.165), encoded by QUHV01000001_1_89.
Subsystem: D-galactarate degradation I

- ATP + Glycerate => H+ + ADP + 2-Phospho-D-glycerate in the cytosol. ATP:(R)-glycerate 2-phosphotransferase (EC 2.7.1.165), encoded by QUHV01000001_1_89.
Subsystem: D-glucarate degradation I

- ATP + Glycerate => H+ + ADP + 2-Phospho-D-glycerate in the cytosol. ATP:(R)-glycerate 2-phosphotransferase (EC 2.7.1.165), encoded by QUHV01000001_1_89.
Subsystem: glycolate and glyoxylate degradation I

- ATP + Glycerate => H+ + ADP + 2-Phospho-D-glycerate in the cytosol. ATP:(R)-glycerate 2-phosphotransferase (EC 2.7.1.165), encoded by QUHV01000001_1_89.
Subsystem: 2-deoxy-D-ribose degradation II

- ATP + Glycerate => H+ + ADP + 2-Phospho-D-glycerate in the cytosol. ATP:(R)-glycerate 2-phosphotransferase (EC 2.7.1.165), encoded by QUHV01000001_1_89.
Subsystem: 2-O-alpha-mannosyl-D-glycerate degradation

- Ribose 1,5-bisphosphate <=> 2 H+ + D-Ribulose 1,5-bisphosphate in the cytosol. ribose 1,5-bisphosphate isomerase (EC 5.3.1.29), encoded by QUHV01000009_1_79.
Subsystem: PWY-8440

- H2O + Fructoselysine 6-phosphate <=> H+ + D-glucose-6-phosphate + L-Lysine in the cytosol. rxn11511 (EC 3.5.-.-), encoded by QUHV01000003_1_77.
Subsystem: fructoselysine and psicoselysine degradation

- H2O + Fructoselysine 6-phosphate <=> H+ + D-glucose-6-phosphate + L-Lysine in the cytosol. rxn11511 (EC 3.5.-.-), encoded by QUHV01000003_1_77.
Subsystem: fructosyllysine and glucosyllysine metabolism

- ATP + L-Cysteine + 4-phosphopantothenate => PPi + 2 H+ + AMP + (R)-4'-Phosphopantothenoyl-L-cysteine in the cytosol. (R)-4'-Phosphopantothenate:L-cysteine ligase (EC 6.3.2.5), encoded by QUHV01000008_1_24.
Subsystem: taurine biosynthesis II

- L-Methionine + 2-Oxo acid <=> H+ + 4-methylthio 2-oxobutyrate + L-Amino acid in the cytosol. L-methionine:2-oxo-acid aminotransferase (EC 2.6.1.88), encoded by QUHV01000003_1_122.
Subsystem: dimethylsulfoniopropanoate biosynthesis III (algae and phytoplankton)

- L-Methionine + 2-Oxo acid <=> H+ + 4-methylthio 2-oxobutyrate + L-Amino acid in the cytosol. L-methionine:2-oxo-acid aminotransferase (EC 2.6.1.88), encoded by QUHV01000003_1_122.
Subsystem: ethylene biosynthesis III (microbes)

- (2R)-2-hydroxy-4-oxopentanedioate <=> Pyruvate + Glyoxalate in the cytosol. D-4-Hydroxy-2-oxoglutarate glyoxylate-lyase (EC 4.1.1.112), encoded by QUHV01000009_1_36 or QUHV01000009_1_38.
Subsystem: Entner-Doudoroff shunt

- (2R)-2-hydroxy-4-oxopentanedioate <=> Pyruvate + Glyoxalate in the cytosol. D-4-Hydroxy-2-oxoglutarate glyoxylate-lyase (EC 4.1.1.112), encoded by QUHV01000009_1_36 or QUHV01000009_1_38.
Subsystem: D-galacturonate degradation I

- (2R)-2-hydroxy-4-oxopentanedioate <=> Pyruvate + Glyoxalate in the cytosol. D-4-Hydroxy-2-oxoglutarate glyoxylate-lyase (EC 4.1.1.112), encoded by QUHV01000009_1_36 or QUHV01000009_1_38.
Subsystem: 4-deoxy-L-threo-hex-4-enopyranuronate degradation

- (2R)-2-hydroxy-4-oxopentanedioate <=> Pyruvate + Glyoxalate in the cytosol. D-4-Hydroxy-2-oxoglutarate glyoxylate-lyase (EC 4.1.1.112), encoded by QUHV01000009_1_36 or QUHV01000009_1_38.
Subsystem: D-fructuronate degradation

- (2R)-2-hydroxy-4-oxopentanedioate <=> Pyruvate + Glyoxalate in the cytosol. D-4-Hydroxy-2-oxoglutarate glyoxylate-lyase (EC 4.1.1.112), encoded by QUHV01000009_1_36 or QUHV01000009_1_38.
Subsystem: D-glucosaminate degradation

- (2R)-2-hydroxy-4-oxopentanedioate <=> Pyruvate + Glyoxalate in the cytosol. D-4-Hydroxy-2-oxoglutarate glyoxylate-lyase (EC 4.1.1.112), encoded by QUHV01000009_1_36 or QUHV01000009_1_38.
Subsystem: 3,6-anhydro-alpha-L-galactopyranose degradation

- NADP + Lithocholate <=> H+ + NADPH + 3-Oxo-5beta-cholanate in the cytosol. lithocholate dehydrogenase (EC 1.1.1.-), encoded by QUHV01000009_1_76.
- NADP + Deoxycholate <=> H+ + NADPH + (5beta,12alpha)-12-hydroxy-3-oxocholan-24-oate in the cytosol. 3alpha-hydroxycholanate dehydrogenase (NADP+) utilizing DCA, encoded by QUHV01000009_1_76.
Subsystem: iso-bile acids biosynthesis II

- ADP + (6S)-6-beta-Hydroxy-1,4,5,6-tetrahydronicotinamide-adenine dinucleotide 2'-phosphate => Phosphate + 3 H+ + AMP + NADPH in the cytosol. ADP-dependent NAD(P)H-hydrate dehydratase (EC 4.2.1.136), encoded by QUHV01000002_1_2.
- ADP + (6S)-6-beta-Hydroxy-1,4,5,6-tetrahydronicotinamide-adenine dinucleotide => Phosphate + 2 H+ + AMP + NADH in the cytosol. ADP-dependent NAD(P)H-hydrate dehydratase (EC 4.2.1.136), encoded by QUHV01000002_1_2.
Subsystem: NADH repair (prokaryotes)

- ADP + (6S)-6-beta-Hydroxy-1,4,5,6-tetrahydronicotinamide-adenine dinucleotide 2'-phosphate => Phosphate + 3 H+ + AMP + NADPH in the cytosol. ADP-dependent NAD(P)H-hydrate dehydratase (EC 4.2.1.136), encoded by QUHV01000002_1_2.
- ADP + (6S)-6-beta-Hydroxy-1,4,5,6-tetrahydronicotinamide-adenine dinucleotide => Phosphate + 2 H+ + AMP + NADH in the cytosol. ADP-dependent NAD(P)H-hydrate dehydratase (EC 4.2.1.136), encoded by QUHV01000002_1_2.
Subsystem: NADPH repair (prokaryotes)

- L-Cysteine + a [ThiI sulfur-carrier protein]-L-cysteine => L-Alanine + a ThiI persulfide in the cytosol. RXN-9787 (EC 2.8.1.7), encoded by QUHV01000001_1_8 or QUHV01000003_1_148 or QUHV01000008_1_21.
- 2 Reducedferredoxin + a ThiI persulfide + Adenylated-ThiS-Proteins => AMP + 2 Oxidizedferredoxin + a [ThiI sulfur-carrier protein]-L-cysteine + C-terminal Gly-NH-CH(2)-C(O)SH residue in the cytosol. RXN-9788 (EC 2.8.1.7), encoded by QUHV01000001_1_8 or QUHV01000003_1_148 or QUHV01000008_1_21.
Subsystem: [2Fe-2S] iron-sulfur cluster biosynthesis

- L-Cysteine + a [ThiI sulfur-carrier protein]-L-cysteine => L-Alanine + a ThiI persulfide in the cytosol. RXN-9787 (EC 2.8.1.7), encoded by QUHV01000001_1_8 or QUHV01000003_1_148 or QUHV01000008_1_21.
- 2 Reducedferredoxin + a ThiI persulfide + Adenylated-ThiS-Proteins => AMP + 2 Oxidizedferredoxin + a [ThiI sulfur-carrier protein]-L-cysteine + C-terminal Gly-NH-CH(2)-C(O)SH residue in the cytosol. RXN-9788 (EC 2.8.1.7), encoded by QUHV01000001_1_8 or QUHV01000003_1_148 or QUHV01000008_1_21.
Subsystem: tRNA-uridine 2-thiolation and selenation (bacteria)

- L-Cysteine + a [ThiI sulfur-carrier protein]-L-cysteine => L-Alanine + a ThiI persulfide in the cytosol. RXN-9787 (EC 2.8.1.7), encoded by QUHV01000001_1_8 or QUHV01000003_1_148 or QUHV01000008_1_21.
- 2 Reducedferredoxin + a ThiI persulfide + Adenylated-ThiS-Proteins => AMP + 2 Oxidizedferredoxin + a [ThiI sulfur-carrier protein]-L-cysteine + C-terminal Gly-NH-CH(2)-C(O)SH residue in the cytosol. RXN-9788 (EC 2.8.1.7), encoded by QUHV01000001_1_8 or QUHV01000003_1_148 or QUHV01000008_1_21.
Subsystem: bis(guanylyl molybdopterin) cofactor sulfurylation

- L-Cysteine + a [ThiI sulfur-carrier protein]-L-cysteine => L-Alanine + a ThiI persulfide in the cytosol. RXN-9787 (EC 2.8.1.7), encoded by QUHV01000001_1_8 or QUHV01000003_1_148 or QUHV01000008_1_21.
- 2 Reducedferredoxin + a ThiI persulfide + Adenylated-ThiS-Proteins => AMP + 2 Oxidizedferredoxin + a [ThiI sulfur-carrier protein]-L-cysteine + C-terminal Gly-NH-CH(2)-C(O)SH residue in the cytosol. RXN-9788 (EC 2.8.1.7), encoded by QUHV01000001_1_8 or QUHV01000003_1_148 or QUHV01000008_1_21.
Subsystem: cytidylyl molybdenum cofactor sulfurylation

- L-Cysteine + a [ThiI sulfur-carrier protein]-L-cysteine => L-Alanine + a ThiI persulfide in the cytosol. RXN-9787 (EC 2.8.1.7), encoded by QUHV01000001_1_8 or QUHV01000003_1_148 or QUHV01000008_1_21.
- 2 Reducedferredoxin + a ThiI persulfide + Adenylated-ThiS-Proteins => AMP + 2 Oxidizedferredoxin + a [ThiI sulfur-carrier protein]-L-cysteine + C-terminal Gly-NH-CH(2)-C(O)SH residue in the cytosol. RXN-9788 (EC 2.8.1.7), encoded by QUHV01000001_1_8 or QUHV01000003_1_148 or QUHV01000008_1_21.
Subsystem: L-alanine biosynthesis III

- NAD + Choloyl-CoA <=> 2 H+ + NADH + 3-dehydrocholoyl-CoA in the cytosol. BAIAEUBSP-RXN (EC 1.1.1.395), no gene assigned.
- NAD + Chenodeoxycholoyl-CoA <=> 2 H+ + NADH + 3-dehydrochenodeoxycholoyl-CoA in the cytosol. 3-hydroxy bile acid-CoA-ester 3-dehydrogenase (EC 1.1.1.395), no gene assigned.
Subsystem: bile acid 7alpha-dehydroxylation

- NAD + Choloyl-CoA <=> 2 H+ + NADH + 3-dehydrocholoyl-CoA in the cytosol. BAIAEUBSP-RXN (EC 1.1.1.395), no gene assigned.
- NAD + Chenodeoxycholoyl-CoA <=> 2 H+ + NADH + 3-dehydrochenodeoxycholoyl-CoA in the cytosol. 3-hydroxy bile acid-CoA-ester 3-dehydrogenase (EC 1.1.1.395), no gene assigned.
Subsystem: bile acid 7beta-dehydroxylation

- 6-deoxy-1-O-phosphonato-6-sulfonato-D-fructofuranose => Glycerone-phosphate + 2-Hydroxy-3-oxopropane-1-sulfonate in the cytosol. sulfofructosephosphate aldolase (EC 4.1.2.57), encoded by QUHV01000001_1_228.
Subsystem: sulfoquinovose degradation I

- 6-deoxy-1-O-phosphonato-6-sulfonato-D-fructofuranose => Glycerone-phosphate + 2-Hydroxy-3-oxopropane-1-sulfonate in the cytosol. sulfofructosephosphate aldolase (EC 4.1.2.57), encoded by QUHV01000001_1_228.
Subsystem: sulfoquinovose degradation VI

- H2O + 2-iminiopropanoate => NH3 + Pyruvate in the cytosol. 2-iminopropanoate deaminase (EC 3.5.99.10), no gene assigned.
Subsystem: PWY-8431

- H2O + 2-iminiopropanoate => NH3 + Pyruvate in the cytosol. 2-iminopropanoate deaminase (EC 3.5.99.10), no gene assigned.
Subsystem: D-serine degradation

- H2O + 2-iminiopropanoate => NH3 + Pyruvate in the cytosol. 2-iminopropanoate deaminase (EC 3.5.99.10), no gene assigned.
Subsystem: L-serine degradation

- H2O + 2-iminiopropanoate => NH3 + Pyruvate in the cytosol. 2-iminopropanoate deaminase (EC 3.5.99.10), no gene assigned.
Subsystem: L-tryptophan degradation II (via pyruvate)

- 2 NADH + 2 Oxidizedferredoxin + Crotonyl-CoA => 2 NAD + Butyryl-CoA + 2 Reducedferredoxin in the cytosol. Butyryl-CoA dehydrogenase (Etf complex) (EC 1.3.1.109), encoded by QUHV01000001_1_180.
Subsystem: succinate fermentation to butanoate

- H+ + 2 NADP + NADH + 2 Reducedferredoxin => NAD + 2 NADPH + 2 Oxidizedferredoxin in the cytosol. Coupled NADP reduction via ferredoxin and NADH (Nfn) (EC 1.6.1.4), encoded by QUHV01000010_1_33.
Subsystem: NADP-RED-FD-NADH

- 9 H2O + Xylan-b-1-4-e0 => 10 Xylose in the extracellular space. Extracellular xylooligosaccharide degradation (EC 3.2.1.37), encoded by QUHV01000001_1_140 or QUHV01000001_1_215 or QUHV01000001_1_218 or QUHV01000004_1_12 or QUHV01000004_1_33 or QUHV01000004_1_84 or QUHV01000004_1_85 or QUHV01000004_1_95 or QUHV01000005_1_47.
Subsystem: (1,4)-beta-D-xylan degradation